Model Exported from COBRA Toolbox (emilpaulitz/PCM): MetaCyc:D-galactose degradation I (Leloir pathway)
Organism: Arabidopsis thaliana
5 reactions and 10 genes.

1. Phosphoglucomutase, EC 5.4.2.2
   beta-D-glucose 6-phosphate <=> Glucose 1-phosphate  (chloroplast)
   Genes: LOC122007892 or LOC122007905 or lcl_NC_055998.1_prot_XP_042413317.1_2969 or lcl_NC_055999.1_prot_XP_042418003.1_3064 or lcl_NC_056000.1_prot_XP_042419361.1_1701 or lcl_NC_056000.1_prot_XP_042419378.1_1705 or lcl_NC_056001.1_prot_XP_042426646.1_1618

2. alpha-D-glucose 1,6-phosphomutase, EC 5.4.2.2
   2 H+, proton + Glucose 1-phosphate <=> D-Glucose 6-phosphate  (chloroplast)
   Genes: LOC122007892 or LOC122007905 or lcl_NC_056000.1_prot_XP_042419361.1_1701 or lcl_NC_056000.1_prot_XP_042419378.1_1705 or lcl_NC_056001.1_prot_XP_042426646.1_1618

3. UDP-glucose:alpha-D-galactose-1-phosphate uridylyltransferase, EC 2.7.7.12
   UDP-Glucose + alpha-D-Galactose 1-phosphate <=> UDP-alpha-D-galactose + 2 H+, proton + Glucose 1-phosphate  (chloroplast)
   Note: Evidence and GPR from Uniprot or BRENDA

4. UDPG epimerase, EC 5.1.3.2
   UDP-Glucose <=> UDP-alpha-D-galactose  (chloroplast)
   Genes: LOC122052561

5. ATP:alpha-D-galactose 1-phosphotransferase, EC 2.7.1.6
   Adenosine 5-triphosphate + H+, proton + alpha-D-Galactose <=> Adenosine 5-diphosphate + alpha-D-Galactose 1-phosphate  (chloroplast)
   Genes: Potri.008G102800 or Potri.010G148100
   Note: Evidence and GPR from Uniprot or BRENDA

Genes: LOC122007892, LOC122007905, lcl_NC_056000.1_prot_XP_042419361.1_1701, lcl_NC_056000.1_prot_XP_042419378.1_1705, lcl_NC_056001.1_prot_XP_042426646.1_1618, lcl_NC_055998.1_prot_XP_042413317.1_2969, lcl_NC_055999.1_prot_XP_042418003.1_3064, LOC122052561, Potri.008G102800, Potri.010G148100